Delftia acidovorans SPH-1 (cgj-tang/MAMBO_MCMC_run): Citric Acid Cycle
Organism: Delftia acidovorans
17 reactions and 31 genes.
The model file names no subsystems; reactions are grouped by the subsystem or pathway that their identifiers have in BiGG, VMH, KEGG or MetaCyc, so a group may be only a fragment of its pathway.

1. aconitase, EC 4.2.1.3
   Citrate <-> Isocitrate  (cytosol)
   Genes: 398578.3.peg.2424 [g175] or 398578.3.peg.2432 [g176] or 398578.3.peg.4537 [g177]

2. aconitase (half-reaction B, Isocitrate hydro-lyase), EC 4.2.1.3
   cis-Aconitate + H2O <-> Isocitrate  (cytosol)
   Genes: g.1274.peg.1477 [g178] or ((g.1274.peg.1477 [g178] or g.1274.peg.1516 [g179]) and (g.1274.peg.1516 [g179] or g.1274.peg.3924 [g180]))

3. isocitrate dehydrogenase (NADP), EC 1.1.1.42
   Isocitrate + NADP+ -> 2-Oxoglutarate + CO2 + NADPH  (cytosol)
   Genes: 398578.3.peg.3630 [g728] or 398578.3.peg.3646 [g729]

4. 2-oxoglutarate dehydrogenase, EC 1.2.4.2
   2-Oxoglutarate + H+ + Thiamine diphosphate <-> 3-Carboxy-1-hydroxypropyl-ThPP + CO2  (cytosol)
   Genes: g.1274.peg.2951 [g37]

5. 3-Carboxy-1-hydroxypropyl-ThPP:lipoamide, EC 1.2.4.2
   3-Carboxy-1-hydroxypropyl-ThPP + lipoamide <-> S-Succinyldihydrolipoamide + Thiamine diphosphate  (cytosol)
   Genes: g.1274.peg.2951 [g37]

6. aconitase (half-reaction A, Citrate hydro-lyase), EC 4.2.1.3
   Citrate <-> cis-Aconitate + H2O  (cytosol)
   Genes: g.1274.peg.1477 [g178] or ((g.1274.peg.1516 [g179] or g.1274.peg.1477 [g178]) and (g.1274.peg.1516 [g179] or g.1274.peg.3924 [g180]))

7. Citrate lyase, EC 4.1.3.6
   Citrate -> acetate + Oxaloacetate  (cytosol)
   Genes: g.1274.peg.1354 [g364] or g.1274.peg.2904 [g365] or g.1274.peg.1029 [g366]

8. malate dehydrogenase, EC 1.1.1.37
   (S)-malate(2-) + NAD+ <-> H+ + NADH + Oxaloacetate  (cytosol)
   Genes: 398578.3.peg.2420 [g836]

9. ITP oxaloacetate carboxy lyase adding ITP phosphoenolpyruvate forming, irreversible
   ITP(3-) + Oxaloacetate -> CO2 + IDP(3-) + Phosphoenolpyruvate  (cytosol)
   Genes: g.1274.peg.4206 [g926]

10. Oxaloacetate synthase, reversible, EC 2.3.3.1, 2.3.3.3, 4.1.3.7
   Citrate + CoA + H+ <-> Acetyl-CoA + H2O + Oxaloacetate  (cytosol)
   Genes: 398578.3.peg.2413 [g927] or 398578.3.peg.4890 [g928]

11. fumarate reductase, EC 1.3.99.1
   Fumarate + Menaquinol 8 -> Menaquinone 8 + Succinate  (cytosol)
   Genes: 398578.3.peg.2415 [g569] and 398578.3.peg.2416 [g570] and 398578.3.peg.2417 [g571] and 398578.3.peg.2418 [g572]

12. succinate dehydrogenase (irreversible) (menaquinone8)
   Menaquinone 8 + Succinate -> Fumarate + Menaquinol 8  (cytosol)
   Genes: 398578.3.peg.2415 [g569] and 398578.3.peg.2416 [g570] and 398578.3.peg.2417 [g571] and 398578.3.peg.2418 [g572]

13. fumarate reductase, EC 1.3.99.1
   2-Demethylmenaquinol 8 + Fumarate -> 2-Demethylmenaquinone 8 + Succinate  (cytosol)
   Genes: 398578.3.peg.2415 [g569] and 398578.3.peg.2416 [g570] and 398578.3.peg.2417 [g571] and 398578.3.peg.2418 [g572]

14. succinate dehydrogenase, EC 1.3.5.2
   FAD + Succinate <-> FADH2 + Fumarate  (cytosol)
   Genes: g.1274.peg.1839 [g1092] or g.1274.peg.1679 [g1093] or (g.1274.peg.1107 [g1094] and g.1274.peg.1904 [g1095] and Unknown [g38])

15. fumarase, EC 4.2.1.2
   Fumarate + H2O <-> (S)-malate(2-)  (cytosol)
   Genes: 398578.3.peg.1434 [g581] or 398578.3.peg.2645 [g582] or 398578.3.peg.2646 [g583]

16. succinyl-CoA synthetase (ADP-forming), EC 6.2.1.5
   ATP + CoA + Succinate <-> ADP + phosphate + Succinyl-CoA  (cytosol)
   Genes: 398578.3.peg.867 [g1096] and 398578.3.peg.868 [g1097]

17. succinyl-CoA:enzyme N6-(dihydrolipoyl)lysine S-succinyltransferase, irreversible
   dihydrolipoamide + Succinyl-CoA -> S-Succinyldihydrolipoamide + CoA  (cytosol)
   Genes: g.1274.peg.2800 [g1299]

Genes: g.1274.peg.2951, 398578.3.peg.2424, 398578.3.peg.2432, 398578.3.peg.4537, g.1274.peg.1477, g.1274.peg.1516, g.1274.peg.3924, g.1274.peg.1354, g.1274.peg.2904, g.1274.peg.1029, 398578.3.peg.2415, 398578.3.peg.2416, 398578.3.peg.2417, 398578.3.peg.2418, 398578.3.peg.1434, 398578.3.peg.2645, 398578.3.peg.2646, 398578.3.peg.3630, 398578.3.peg.3646, 398578.3.peg.2420, g.1274.peg.4206, 398578.3.peg.2413, 398578.3.peg.4890, g.1274.peg.1839, g.1274.peg.1679, g.1274.peg.1107, g.1274.peg.1904, Unknown, 398578.3.peg.867, 398578.3.peg.868, g.1274.peg.2800